Tyrosine metabolism in Bradyrhizobium japonicum (strain USDA 110)
Subsystem of Path2Models BMID000000140454, a genome-scale metabolic model of Bradyrhizobium japonicum (strain USDA 110). It holds 32 reactions and 63 genes.
The model assigns no subsystems; reactions are grouped by the KEGG pathway of their KEGG reaction, so a group may be only a fragment of its pathway. Arrows are two-way because the pipeline did not curate directions.

1. Succinate-semialdehyde:NADP+ oxidoreductase (MNXR4910_i), EC 1.2.1.16, 1.2.1.79
   2 H(+) + succinate(2-) + NADPH <-> 4-oxobutanoate + H2O + NADP(+)  (intracellular)
   Genes: bll3998 or blr0807 or MetaCyc_GJEJ_815_MONOMER or MetaCyc_GJEJ_4023_MONOMER

2. 5-carboxymethyl-2-hydroxymuconic-semialdehyde:NADP+ oxidoreductase (MNXR59642_i), EC 1.1.1.312, 1.2.1.45
   H(+) + H(+) + (3E)-5-oxopent-3-ene-1,2,5-tricarboxylate + NADPH <-> 5-Carboxymethyl-2-hydroxymuconic semialdehyde + H2O + NADP(+)  (intracellular)
   Genes: bll2968

3. 5-carboxymethyl-2-hydroxymuconic-semialdehyde:NAD+ oxidoreductase (MNXR56603_i), EC 1.1.1.312, 1.2.1.45, 1.2.1.60
   2 H(+) + NADH(2-) + (3E)-5-oxopent-3-ene-1,2,5-tricarboxylate <-> 5-Carboxymethyl-2-hydroxymuconic semialdehyde + H2O + NAD(+)  (intracellular)
   Genes: bll2968 or MetaCyc_GJEJ_2992_MONOMER

4. 3,4-Dihydroxyphenylacetate:oxygen 2,3-oxidoreductase (decyclizing) (MNXR56777_i), EC 1.13.11.15
   H(+) + 5-Carboxymethyl-2-hydroxymuconic semialdehyde <-> dioxygen + (3,4-dihydroxyphenyl)acetate  (intracellular)

5. 4-hydroxyphenylacetate,NADH:oxygen oxidoreductase (3-hydroxylating) (MNXR10295_i), EC 1.14.14.9
   H2O + (3,4-dihydroxyphenyl)acetate + NAD(+) <-> H(+) + NADH(2-) + dioxygen + 4-hydroxyphenylacetate  (intracellular)
   Genes: blr7290

6. Succinate-semialdehyde:NAD+ oxidoreductase (MNXR4909_i), EC 1.2.1.16, 1.2.1.24
   2 H(+) + NADH(2-) + succinate(2-) <-> 4-oxobutanoate + H2O + NAD(+)  (intracellular)
   Genes: bll3998 or blr0807

7. 3,4-dihydroxyphenylethyleneglycol:NAD+ oxidoreductase (MNXR111_i), EC 1.1.1.1
   3,4-dihydroxyphenylethyleneglycol + NAD(+) <-> H(+) + NADH(2-) + 3,4-dihydroxymandelaldehyde  (intracellular)
   Genes: bll4101 or bll5655 or bll7898 or blr2780 or blr3675 or blr4874 or blr6070 or blr6215 or MetaCyc_GJEJ_335_MONOMER or MetaCyc_GJEJ_1547_MONOMER or MetaCyc_GJEJ_4513_MONOMER or MetaCyc_GJEJ_5379_MONOMER or MetaCyc_GJEJ_5702_MONOMER or MetaCyc_GJEJ_6262_MONOMER or MetaCyc_GJEJ_6267_MONOMER or MetaCyc_GJEJ_6400_MONOMER or MetaCyc_GJEJ_7694_MONOMER or MetaCyc_GJEJ_7955_MONOMER or MetaCyc_GJEJ_2804_MONOMER or MetaCyc_GJEJ_3699_MONOMER or MetaCyc_GJEJ_4127_MONOMER or MetaCyc_GJEJ_4907_MONOMER or MetaCyc_GJEJ_6117_MONOMER

8. 4-[(1R)-2-Amino-1-hydroxyethyl]-1,2-benzenediol:oxygen oxidoreductase(deaminating)(flavin-containing) (MNXR54918_i), EC 1.4.3.4
   H(+) + H2O + dioxygen + noradrenaline <-> H(+) + NH4(+) + 3,4-dihydroxymandelaldehyde + hydrogen peroxide  (intracellular)
   Genes: blr0541

9. 4-[(1R)-1-Hydroxy-2-(methylamino)ethyl]-1,2-benzenediol:oxygen oxidoreductase(deaminating)(flavin-containing) (MNXR54917_i), EC 1.4.3.4
   H2O + R-adrenaline + dioxygen <-> 3,4-dihydroxymandelaldehyde + hydrogen peroxide + methylammonium  (intracellular)
   Genes: blr0541

10. L-Metanephrine:oxygen oxidoreductase (deaminating) (flavin-containing) (MNXR56292_i), EC 1.4.3.4
   H(+) + H2O + dioxygen + Metanephrine <-> H(+) + 3-methoxy-4-hydroxyphenylglycolaldehyde + hydrogen peroxide + methylammonium  (intracellular)
   Genes: blr0541

11. L-Normetanephrine:oxygen oxidoreductase (deaminating) (copper-containing) (MNXR55694_i), EC 1.4.3.4
   H2O + dioxygen + L-Normetanephrine <-> NH4(+) + 3-methoxy-4-hydroxyphenylglycolaldehyde + hydrogen peroxide  (intracellular)
   Genes: blr0541

12. 4-(2-Aminoethyl)-1,2-benzenediol:oxygen oxidoreductase(deaminating)(flavin-containing) (MNXR222_i), EC 1.4.3.21, 1.4.3.4, 1.4.3.6, 1.4.9.2
   H2O + dopamine + dioxygen <-> 3,4-dihydroxyphenylacetaldehyde + NH4(+) + hydrogen peroxide  (intracellular)
   Genes: blr0541

13. 3-Methoxytyramine:oxygen oxidoreductase (deaminating) (copper-containing) (MNXR179_i), EC 1.4.3.4
   H2O + 3-methoxytyramine + dioxygen <-> NH4(+) + hydrogen peroxide + (4-hydroxy-3-methoxyphenyl)acetaldehyde  (intracellular)
   Genes: blr0541

14. Tyramine:oxygen oxidoreductase(deaminating)(flavin-containing) (MNXR5174_i), EC 1.4.3.21, 1.4.3.22, 1.4.3.4, 1.4.3.6, 1.4.9.2
   H2O + dioxygen + tyramine <-> NH4(+) + hydrogen peroxide + (4-hydroxyphenyl)acetaldehyde  (intracellular)
   Genes: blr0541

15. 4-Hydroxyphenylethanol:NAD+ oxidoreductase (MNXR15629_i), EC 1.1.1.1, 1.1.1.90
   H(+) + NADH(2-) + (4-hydroxyphenyl)acetaldehyde <-> 2-(4-hydroxyphenyl)ethanol + NAD(+)  (intracellular)
   Genes: MetaCyc_GJEJ_335_MONOMER or MetaCyc_GJEJ_1547_MONOMER or MetaCyc_GJEJ_4513_MONOMER or MetaCyc_GJEJ_5379_MONOMER or MetaCyc_GJEJ_5702_MONOMER or MetaCyc_GJEJ_6262_MONOMER or MetaCyc_GJEJ_6267_MONOMER or MetaCyc_GJEJ_6400_MONOMER or MetaCyc_GJEJ_7694_MONOMER or MetaCyc_GJEJ_7955_MONOMER or MetaCyc_GJEJ_2804_MONOMER or MetaCyc_GJEJ_3699_MONOMER or MetaCyc_GJEJ_4127_MONOMER or MetaCyc_GJEJ_4907_MONOMER or MetaCyc_GJEJ_6117_MONOMER

16. 3-Hydroxyphenylacetate,NADH:oxygen oxidoreductase (3-hydroxylating) (MNXR15304_i), EC 1.14.14.9
   H2O + (3,4-dihydroxyphenyl)acetate + NAD(+) <-> H(+) + NADH(2-) + 3-hydroxyphenylacetate + dioxygen  (intracellular)
   Genes: blr7290

17. 4-Hydroxyphenylpyruvate:oxygen oxidoreductase (hydroxylating,decarboxylating) (MNXR120_i), EC 1.13.11.27
   CO(2) + homogentisate <-> 3-(4-hydroxyphenyl)pyruvate + dioxygen  (intracellular)
   Genes: bll0339 or bll1053 or MetaCyc_GJEJ_1062_MONOMER or MetaCyc_GJEJ_341_MONOMER

18. L-tyrosine:2-oxoglutarate aminotransferase (MNXR32524_i), EC 2.6.1.1, 2.6.1.5, 2.6.1.57, 2.6.1.9
   2-oxoglutarate + L-tyrosine zwitterion <-> 3-(4-hydroxyphenyl)pyruvate + L-glutamate  (intracellular)
   Genes: bll7416 or blr3627 or bll1397 or blr6225

19. L-Tyrosine:oxygen oxidoreductase (deaminating) (MNXR14134_i), EC 1.4.3.2
   H(+) + H2O + dioxygen + L-tyrosine zwitterion <-> H(+) + NH4(+) + 3-(4-hydroxyphenyl)pyruvate + hydrogen peroxide  (intracellular)
   Genes: bll1397 or bll7416 or blr3627 or blr6225

20. L-tyrosine:pyruvate aminotransferase (MNXR18726_i), EC 2.6.1.58
   pyruvate + L-tyrosine zwitterion <-> 3-(4-hydroxyphenyl)pyruvate + L-alanine zwitterion  (intracellular)
   Genes: bll1397 or bll7416 or blr3627 or blr6225

21. Gentisate:oxygen 1,2-oxidoreductase (decyclizing) (MNXR7211_i), EC 1.13.11.4
   H(+) + 3-maleylpyruvate <-> dioxygen + 2,5-dihydroxybenzoate  (intracellular)
   Genes: blr0110 or blr3412 or MetaCyc_GJEJ_110_MONOMER or MetaCyc_GJEJ_3436_MONOMER

22. Homogentisate:oxygen 1,2-oxidoreductase (decyclizing) (MNXR2959_i), EC 1.13.11.5
   H(+) + 4-maleylacetoacetate <-> homogentisate + dioxygen  (intracellular)
   Genes: bll0343 or MetaCyc_GJEJ_345_MONOMER

23. 4-hydroxy-2-oxo-heptandioate succinate semialdehyde-lyase (pyruvate-forming) (MNXR59271_i), EC 4.1.2.-, 4.1.2.n4
   4-oxobutanoate + pyruvate <-> 4-hydroxy-2-ketopimelate  (intracellular)
   Genes: blr2973 or blr5703 or MetaCyc_GJEJ_2997_MONOMER

24. R04895 (MNXR59732_i), EC 4.2.1.-
   2-oxohept-3-enedioate + H2O <-> 4-hydroxy-2-ketopimelate  (intracellular)
   Genes: bll2970 or blr1240 or MetaCyc_GJEJ_1250_MONOMER or MetaCyc_GJEJ_2994_MONOMER

25. R04131 (MNXR59607_i), EC 4.2.1.-
   H2O + 2-Oxohept-3-enedioate <-> 4-hydroxy-2-ketopimelate  (intracellular)
   Genes: bll2970 or blr1240

26. 3-Maleylpyruvate cis-trans-isomerase (MNXR15471_i), EC 5.2.1.2, 5.2.1.4
   3-maleylpyruvate <-> 3-fumarylpyruvate  (intracellular)
   Genes: bll0109

27. 3-fumarylpyruvate fumarylhydrolase (MNXR14732_i), EC 3.7.1.-, 3.7.1.20, 3.7.1.5
   H2O + 3-fumarylpyruvate <-> H(+) + pyruvate + fumarate(2-)  (intracellular)
   Genes: blr5933

28. 4-fumarylacetoacetate fumarylhydrolase (MNXR2339_i), EC 3.7.1.2
   H2O + 4-fumarylacetoacetate(2-) <-> H(+) + acetoacetate + fumarate(2-)  (intracellular)
   Genes: bll0342 or bll6422 or MetaCyc_GJEJ_344_MONOMER

29. R04777 (MNXR59710_i), EC 2.3.1.-
   H(+) + CoA + p-Hydroxyphenylacetylglycine <-> glycine + 4-Hydroxyphenylacetyl-CoA  (intracellular)
   Genes: bll4688 or blr7948

30. 5-Carboxymethyl-2-hydroxymuconate delta2,delta4-2-oxo,delta3-isomerase (MNXR41530_i), EC 5.3.3.10
   (3E)-5-oxopent-3-ene-1,2,5-tricarboxylate <-> 5-Carboxy-2-oxohept-3-enedioate  (intracellular)
   Genes: bll2969

31. R03943 (MNXR41372_i), EC 2.1.1.-
   H(+) + S-adenosyl-L-homocysteine + Hordenine <-> S-adenosyl-L-methionine + N-methyltyraminium  (intracellular)
   Genes: blr2028 or blr7665

32. 4-Maleylacetoacetate cis-trans-isomerase (MNXR3379_i), EC 5.2.1.2
   4-maleylacetoacetate <-> 4-fumarylacetoacetate(2-)  (intracellular)
   Genes: MetaCyc_GJEJ_109_MONOMER

Genes: bll0339, bll1053, MetaCyc_GJEJ_1062_MONOMER, MetaCyc_GJEJ_341_MONOMER, bll3998, blr0807, MetaCyc_GJEJ_815_MONOMER, MetaCyc_GJEJ_4023_MONOMER, blr0541, bll4101, bll5655, bll7898, blr2780, blr3675, blr4874, blr6070, blr6215, MetaCyc_GJEJ_335_MONOMER, MetaCyc_GJEJ_1547_MONOMER, MetaCyc_GJEJ_4513_MONOMER, MetaCyc_GJEJ_5379_MONOMER, MetaCyc_GJEJ_5702_MONOMER, MetaCyc_GJEJ_6262_MONOMER, MetaCyc_GJEJ_6267_MONOMER, MetaCyc_GJEJ_6400_MONOMER, MetaCyc_GJEJ_7694_MONOMER, MetaCyc_GJEJ_7955_MONOMER, MetaCyc_GJEJ_2804_MONOMER, MetaCyc_GJEJ_3699_MONOMER, MetaCyc_GJEJ_4127_MONOMER, MetaCyc_GJEJ_4907_MONOMER, MetaCyc_GJEJ_6117_MONOMER, bll0109, blr0110, blr3412, MetaCyc_GJEJ_110_MONOMER, MetaCyc_GJEJ_3436_MONOMER, bll0343, MetaCyc_GJEJ_345_MONOMER, blr7290, bll7416, blr3627, bll1397, blr6225, bll4688, blr7948, bll2969, bll2970, blr1240, MetaCyc_GJEJ_1250_MONOMER, MetaCyc_GJEJ_2994_MONOMER, blr2973, blr5703, MetaCyc_GJEJ_2997_MONOMER, bll2968, MetaCyc_GJEJ_2992_MONOMER, blr2028, blr7665, bll0342, bll6422, MetaCyc_GJEJ_344_MONOMER, blr5933, MetaCyc_GJEJ_109_MONOMER